G_Lysine biosynthesis in an organism or community that the file does not name
Subsystem of H. lacustris strain nies (asaldivar93/haematococcus_lacustris), a genome-scale metabolic model of an organism or community that the file does not name. It holds 6 reactions and 2 genes.
The model file names no subsystems; reactions are grouped by the subsystem or pathway that their identifiers have in BiGG, VMH, KEGG or MetaCyc, so a group may be only a fragment of its pathway.

1. dihydrodipicolinate synthase (DHDPS)
   L-Aspartate 4-semialdehyde + Pyruvate → 2,3-Dihydrodipicolinate + H+ + 2 H2O  (cytoplasm)
   Rhea 14845; MetaNetX MNXR125801

2. (R)-2-hydroxybutane-1,2,4-tricarboxylate hydro-lyase (2hblCv)
   hmcit-L ⇌ H2O + hcaco  (mitochondrion)
   Genes: GFH06248.1

3. Homoisocitrate hydro-lyase (hihlCv)
   H2O + hcaco ⇌ hisocit  (mitochondrion)
   Genes: GFH06248.1

4. homoisocitrate:NAD+ oxidoreductase (decarboxylating) (hiordCv)
   NAD+ + hisocit → CO2 + NADH + 2oxad  (mitochondrion)
   Genes: GFH07891.1

5. N6-(L-1,3-Dicarboxypropyl)-L-lysine:NADP+ oxidoreductase (dlnpoCv)
   L-Glutamate + H+ + NADPH + 2am6sa ⇌ H2O + NADP+ + sacchar  (cytoplasm)

6. N6-(L-1,3-Dicarboxypropyl)-L-lysine:NAD+ oxidoreductase (L-lysine-forming) (dlnoCv)
   H2O + NAD+ + sacchar ⇌ 2-Oxoglutarate + H+ + L-Lysine + NADH  (cytoplasm)

Genes: GFH07891.1, GFH06248.1